# Carbon metabolism - Bremerella sp. P1
KEGG pathway brem01200
Organism: Bremerella sp. P1 (Prokaryotes > Bacteria > Planctomycetota > Bremerella)
Projected from a reference pathway through KEGG orthologs, so not all of it need apply to this organism.
Class: Pathway map

Carbon metabolism is the most basic aspect of life. This map presents an overall view of central carbon metabolism, where the number of carbons is shown for each compound denoted by a circle, excluding a cofactor (CoA, CoM, THF, or THMPT) that is replaced by an asterisk. The map contains carbon utilization pathways of glycolysis (map00010), pentose phosphate pathway (map00030), and citrate cycle (map00020), and six known carbon fixation pathways (map00710 and map00720) as well as some pathways of methane metabolism (map00680). The six carbon fixation pathways are: (1) reductive pentose phosphate cycle (Calvin cycle) in plants and cyanobacteria that perform oxygenic photosynthesis, (2) reductive citrate cycle in photosynthetic green sulfur bacteria and some chemolithoautotrophs, (3) 3-hydroxypropionate bi-cycle in photosynthetic green nonsulfur bacteria, two variants of 4-hydroxybutyrate pathways in Crenarchaeota called (4) hydroxypropionate-hydroxybutyrate cycle and (5) dicarboxylate-hydroxybutyrate cycle, and (6) reductive acetyl-CoA pathway in methanogenic bacteria.

## Pentose phosphate pathway (Pentose phosphate cycle) (module M00004, complete in this genome)
(1) beta-D-Glucose 6-phosphate => D-Glucono-1,5-lactone 6-phosphate. beta-D-Glucose 6-phosphate + NADP+ <=> D-Glucono-1,5-lactone 6-phosphate + NADPH + H+ (R02736, EC 1.1.1.363, 1.1.1.49). Catalysed by glucose-6-phosphate 1-dehydrogenase: zwf (PSR63_00295). Alternatively: beta-D-Glucose 6-phosphate + NAD+ <=> D-Glucono-1,5-lactone 6-phosphate + NADH + H+ (R10907, EC 1.1.1.363). Catalysed by glucose-6-phosphate 1-dehydrogenase: zwf.
(2) D-Glucono-1,5-lactone 6-phosphate => 6-Phospho-D-gluconate. D-Glucono-1,5-lactone 6-phosphate + H2O <=> 6-Phospho-D-gluconate (R02035, EC 3.1.1.31). Catalysed by 6-phosphogluconolactonase: PSR63_11485.
(3) 6-Phospho-D-gluconate => D-Ribulose 5-phosphate. 6-Phospho-D-gluconate + NADP+ <=> D-Ribulose 5-phosphate + CO2 + NADPH + H+ (R01528, EC 1.1.1.44). Catalysed by 6-phosphogluconate dehydrogenase: gnd (PSR63_00310). Alternatively: 6-Phospho-D-gluconate + NAD+ <=> D-Ribulose 5-phosphate + CO2 + NADH + H+ (R10221, EC 1.1.1.343). Catalysed by 6-phosphogluconate dehydrogenase: gnd.
(4) D-Ribulose 5-phosphate <=> D-Xylulose 5-phosphate (R01529, EC 5.1.3.1). Catalysed by ribulose-phosphate 3-epimerase: PSR63_07750, rpe (PSR63_13950).
(5) From the product of step 3: D-Ribulose 5-phosphate <=> D-Ribose 5-phosphate. D-Ribose 5-phosphate <=> D-Ribulose 5-phosphate (R01056, EC 5.3.1.6). Catalysed by ribose 5-phosphate isomerase B: PSR63_13660.
(6) D-Ribose 5-phosphate + D-Xylulose 5-phosphate <=> Sedoheptulose 7-phosphate + D-Glyceraldehyde 3-phosphate. Sedoheptulose 7-phosphate + D-Glyceraldehyde 3-phosphate <=> D-Ribose 5-phosphate + D-Xylulose 5-phosphate (R01641, EC 2.2.1.1). Catalysed by transketolase: PSR63_07535, PSR63_07540, tkt (PSR63_16045).
(7) Sedoheptulose 7-phosphate + D-Glyceraldehyde 3-phosphate <=> D-Erythrose 4-phosphate + D-Fructose 6-phosphate (R08575, EC 2.2.1.2). Catalysed by transaldolase: PSR63_11920.
(8) D-Erythrose 4-phosphate + D-Xylulose 5-phosphate <=> D-Fructose 6-phosphate + D-Glyceraldehyde 3-phosphate. D-Fructose 6-phosphate + D-Glyceraldehyde 3-phosphate <=> D-Erythrose 4-phosphate + D-Xylulose 5-phosphate (R01067, EC 2.2.1.1). Catalysed by transketolase: PSR63_07535, PSR63_07540, tkt.
(9) D-Fructose 6-phosphate <=> alpha-D-Glucose 6-phosphate. alpha-D-Glucose 6-phosphate <=> D-Fructose 6-phosphate (R13199, EC 5.3.1.9). Catalysed by glucose-6-phosphate isomerase: pgi (PSR63_21245).
(10) alpha-D-Glucose 6-phosphate <=> beta-D-Glucose 6-phosphate (R02739, EC 5.3.1.9). Catalysed by glucose-6-phosphate isomerase: pgi.

## Glycolysis (Embden-Meyerhof pathway), glucose => pyruvate (module M00001, complete in this genome)
(1) alpha-D-Glucose => alpha-D-Glucose 6-phosphate. ATP + alpha-D-Glucose <=> ADP + alpha-D-Glucose 6-phosphate (R01786, EC 2.7.1.2). Catalysed by glucokinase: PSR63_05715, PSR63_13310.
(2) alpha-D-Glucose 6-phosphate <=> D-Fructose 6-phosphate. Reaction R13199 (pgi), as in step 9 of module M00004.
(3) D-Fructose 6-phosphate => D-Fructose 1,6-bisphosphate. ATP + D-Fructose 6-phosphate <=> ADP + D-Fructose 1,6-bisphosphate (R00756, EC 2.7.1.11). Catalysed by ATP-dependent phosphofructokinase / diphosphate-dependent phosphofructokinase: PSR63_00320, PSR63_02080.
(4) D-Fructose 1,6-bisphosphate <=> Glycerone phosphate + D-Glyceraldehyde 3-phosphate (R01068, EC 4.1.2.13). Catalysed by fructose-bisphosphate aldolase, class I: PSR63_21240; fructose-bisphosphate aldolase, class II: fba (PSR63_13415).
(5) Glycerone phosphate <=> D-Glyceraldehyde 3-phosphate. D-Glyceraldehyde 3-phosphate <=> Glycerone phosphate (R01015, EC 5.3.1.1). Catalysed by triosephosphate isomerase (TIM): tpiA (PSR63_20475).
(6) D-Glyceraldehyde 3-phosphate <=> 3-Phospho-D-glyceroyl phosphate. D-Glyceraldehyde 3-phosphate + Orthophosphate + NAD+ <=> 3-Phospho-D-glyceroyl phosphate + NADH + H+ (R01061, EC 1.2.1.12). Catalysed by glyceraldehyde 3-phosphate dehydrogenase (phosphorylating): gap (PSR63_09555).
(7) 3-Phospho-D-glyceroyl phosphate <=> 3-Phospho-D-glycerate. ATP + 3-Phospho-D-glycerate <=> ADP + 3-Phospho-D-glyceroyl phosphate (R01512, EC 2.7.2.3). Catalysed by phosphoglycerate kinase: PSR63_14510.
(8) 3-Phospho-D-glycerate <=> 2-Phospho-D-glycerate. 2-Phospho-D-glycerate <=> 3-Phospho-D-glycerate (R01518, EC 5.4.2.12). Catalysed by 2,3-bisphosphoglycerate-independent phosphoglycerate mutase: PSR63_04800, PSR63_23260.
(9) 2-Phospho-D-glycerate <=> Phosphoenolpyruvate. 2-Phospho-D-glycerate <=> Phosphoenolpyruvate + H2O (R00658, EC 4.2.1.11). Catalysed by enolase 1/2/3: eno (PSR63_01565).
(10) Phosphoenolpyruvate => Pyruvate. ATP + Pyruvate <=> ADP + Phosphoenolpyruvate (R00200, EC 2.7.1.40). Catalysed by pyruvate kinase: pyk (PSR63_03255), PSR63_08780, PSR63_25460.

## Citrate cycle (TCA cycle, Krebs cycle) (module M00009, complete in this genome)
(1) Acetyl-CoA + Oxaloacetate <=> Citrate. Citrate + CoA <=> Acetyl-CoA + H2O + Oxaloacetate (R00351, EC 2.3.3.1). Catalysed by citrate synthase: PSR63_16940.
(2) Citrate => Isocitrate. Citrate <=> cis-Aconitate + H2O (R01325, EC 4.2.1.3). Catalysed by aconitate hydratase: acnA (PSR63_27370). Then: Isocitrate <=> cis-Aconitate + H2O (R01900, EC 4.2.1.3). Catalysed by aconitate hydratase: acnA. Alternatively: Citrate <=> Isocitrate (R01324, EC 4.2.1.3). Catalysed by aconitate hydratase: acnA.
(3) Isocitrate <=> 2-Oxoglutarate. Isocitrate + NAD+ <=> 2-Oxoglutarate + CO2 + NADH + H+ (R00709, EC 1.1.1.41). Catalysed by isocitrate dehydrogenase (NAD+): PSR63_06460, PSR63_27820.
(4) 2-Oxoglutarate + Enzyme N6-(lipoyl)lysine => [Dihydrolipoyllysine-residue succinyltransferase] S-succinyldihydrolipoyllysine. 2-Oxoglutarate + Thiamin diphosphate <=> 3-Carboxy-1-hydroxypropyl-ThPP + CO2 (R00621, EC 1.2.4.2). Catalysed by 2-oxoglutarate dehydrogenase E1 component: PSR63_25420. Then: 3-Carboxy-1-hydroxypropyl-ThPP + Enzyme N6-(lipoyl)lysine <=> [Dihydrolipoyllysine-residue succinyltransferase] S-succinyldihydrolipoyllysine + Thiamin diphosphate (R03316, EC 1.2.4.2). Catalysed by 2-oxoglutarate dehydrogenase E1 component: PSR63_25420. Alternatively: 2-Oxoglutarate + Enzyme N6-(lipoyl)lysine <=> [Dihydrolipoyllysine-residue succinyltransferase] S-succinyldihydrolipoyllysine + CO2 (R01700, EC 1.2.4.2). Catalysed by 2-oxoglutarate dehydrogenase E1 component: PSR63_25420.
(5) [Dihydrolipoyllysine-residue succinyltransferase] S-succinyldihydrolipoyllysine => Succinyl-CoA + Enzyme N6-(dihydrolipoyl)lysine. Succinyl-CoA + Enzyme N6-(dihydrolipoyl)lysine <=> CoA + [Dihydrolipoyllysine-residue succinyltransferase] S-succinyldihydrolipoyllysine (R02570, EC 2.3.1.61). Catalysed by 2-oxoglutarate dehydrogenase E2 component (dihydrolipoamide succinyltransferase): odhB (PSR63_25425).
(6) Enzyme N6-(dihydrolipoyl)lysine => Enzyme N6-(lipoyl)lysine. Enzyme N6-(dihydrolipoyl)lysine + NAD+ <=> Enzyme N6-(lipoyl)lysine + NADH + H+ (R07618, EC 1.8.1.4). Catalysed by dihydrolipoyl dehydrogenase: lpdA (PSR63_23300).
* Alternative to steps 4-5: 2-Oxoglutarate <=> Succinyl-CoA. 2 Reduced ferredoxin + Succinyl-CoA + CO2 + 2 H+ <=> 2 Oxidized ferredoxin + 2-Oxoglutarate + CoA (R01197, EC 1.2.7.11, 1.2.7.3). Catalysed by 2-oxoglutarate/2-oxoacid ferredoxin oxidoreductase subunit alpha: PSR63_19650; 2-oxoglutarate/2-oxoacid ferredoxin oxidoreductase subunit beta: PSR63_19655.
(7) Succinyl-CoA <=> Succinate. ATP + Succinate + CoA <=> ADP + Orthophosphate + Succinyl-CoA (R00405, EC 6.2.1.5). Catalysed by succinyl-CoA synthetase alpha subunit: sucD (PSR63_12170); succinyl-CoA synthetase beta subunit: sucC (PSR63_12165).
(8) Succinate <=> Fumarate. Quinone + Succinate <=> Hydroquinone + Fumarate (R02164, EC 1.3.5.1). Catalysed by succinate dehydrogenase flavoprotein subunit: sdhA (PSR63_15215); succinate dehydrogenase iron-sulfur subunit: sdhB (PSR63_15220); succinate dehydrogenase cytochrome b subunit: PSR63_15210.
(9) Fumarate <=> (S)-Malate. (S)-Malate <=> Fumarate + H2O (R01082, EC 4.2.1.2). Catalysed by fumarate hydratase, class II: PSR63_15265.
(10) (S)-Malate <=> Oxaloacetate. (S)-Malate + NAD+ <=> Oxaloacetate + NADH + H+ (R00342, EC 1.1.1.37). Catalysed by malate dehydrogenase: mdh (PSR63_03730).

## Glycine cleavage system (module M00621, complete in this genome)
(1) Glycine + Lipoylprotein <=> [Protein]-S8-aminomethyldihydrolipoyllysine + CO2 (R03425, EC 1.4.4.2). Catalysed by glycine cleavage system P protein (glycine dehydrogenase) subunit 1: gcvPA (PSR63_05435); glycine cleavage system P protein (glycine dehydrogenase) subunit 2: gcvPB (PSR63_05440).
(2) [Protein]-S8-aminomethyldihydrolipoyllysine + Tetrahydrofolate <=> Dihydrolipoylprotein + 5,10-Methylenetetrahydrofolate + Ammonia (R04125, EC 2.1.2.10). Catalysed by glycine cleavage system T protein (aminomethyltransferase): gcvT (PSR63_05425).
(3) Dihydrolipoylprotein => Lipoylprotein. Dihydrolipoylprotein + NAD+ <=> Lipoylprotein + NADH + H+ (R03815, EC 1.8.1.4). Catalysed by dihydrolipoyl dehydrogenase: lpdA.
(4) From the substrate of step 2: Glycine + Tetrahydrofolate => Ammonia + 5,10-Methylenetetrahydrofolate. Glycine + Tetrahydrofolate + NAD+ <=> 5,10-Methylenetetrahydrofolate + Ammonia + CO2 + NADH + H+ (R01221, EC 1.4.1.27). Catalysed by glycine cleavage system P protein (glycine dehydrogenase) subunit 1: gcvPA; glycine cleavage system P protein (glycine dehydrogenase) subunit 2: gcvPB; dihydrolipoyl dehydrogenase: lpdA; glycine cleavage system T protein (aminomethyltransferase): gcvT; glycine cleavage system H protein: gcvH (PSR63_05430), PSR63_06175.

## Serine biosynthesis, glycerate-3P => serine (module M00020, complete in this genome)
(1) 3-Phospho-D-glycerate => 3-Phosphonooxypyruvate. 3-Phospho-D-glycerate + NAD+ <=> 3-Phosphonooxypyruvate + NADH + H+ (R01513, EC 1.1.1.95). Catalysed by D-3-phosphoglycerate dehydrogenase / 2-oxoglutarate reductase: serA (PSR63_05490), PSR63_11755.
(2) 3-Phosphonooxypyruvate => O-Phospho-L-serine. O-Phospho-L-serine + 2-Oxoglutarate <=> 3-Phosphonooxypyruvate + L-Glutamate (R04173, EC 2.6.1.52). Catalysed by phosphoserine aminotransferase: serC (PSR63_05485).
(3) O-Phospho-L-serine => L-Serine. O-Phospho-L-serine + H2O <=> L-Serine + Orthophosphate (R00582, EC 3.1.3.3). Catalysed by phosphoserine phosphatase: PSR63_06470.

## Pyruvate oxidation, pyruvate => acetyl-CoA (module M00307, complete in this genome)
(1) Pyruvate + Thiamin diphosphate => 2-(alpha-Hydroxyethyl)thiamine diphosphate. Pyruvate + Thiamin diphosphate <=> 2-(alpha-Hydroxyethyl)thiamine diphosphate + CO2 (R00014, EC 1.2.4.1). Catalysed by pyruvate dehydrogenase E1 component: aceE (PSR63_23305).
(2) 2-(alpha-Hydroxyethyl)thiamine diphosphate + Enzyme N6-(lipoyl)lysine <=> [Dihydrolipoyllysine-residue acetyltransferase] S-acetyldihydrolipoyllysine + Thiamin diphosphate (R03270, EC 1.2.4.1). Catalysed by pyruvate dehydrogenase E1 component: aceE.
(3) [Dihydrolipoyllysine-residue acetyltransferase] S-acetyldihydrolipoyllysine => Acetyl-CoA + Enzyme N6-(dihydrolipoyl)lysine. Acetyl-CoA + Enzyme N6-(dihydrolipoyl)lysine <=> CoA + [Dihydrolipoyllysine-residue acetyltransferase] S-acetyldihydrolipoyllysine (R02569, EC 2.3.1.12). Catalysed by pyruvate dehydrogenase E2 component (dihydrolipoyllysine-residue acetyltransferase): PSR63_23310.
* Alternative to steps 1-3: Pyruvate => Acetyl-CoA. Pyruvate + CoA + NAD+ <=> Acetyl-CoA + CO2 + NADH + H+ (R00209, EC 1.2.1.104). Catalysed by pyruvate dehydrogenase E1 component: aceE; dihydrolipoyl dehydrogenase: lpdA; pyruvate dehydrogenase E2 component (dihydrolipoyllysine-residue acetyltransferase): PSR63_23310. Alternatively: 2 Reduced ferredoxin + Acetyl-CoA + CO2 + 2 H+ <=> 2 Oxidized ferredoxin + Pyruvate + CoA (R01196, EC 1.2.7.1, 1.2.7.11). Catalysed by 2-oxoglutarate/2-oxoacid ferredoxin oxidoreductase subunit alpha: PSR63_19650; 2-oxoglutarate/2-oxoacid ferredoxin oxidoreductase subunit beta: PSR63_19655; pyruvate-ferredoxin/flavodoxin oxidoreductase: nifJ (PSR63_24945). Alternatively: Pyruvate + CoA + Oxidized flavodoxin <=> Acetyl-CoA + CO2 + Reduced flavodoxin (R10866, EC 1.2.8.1). Catalysed by pyruvate-ferredoxin/flavodoxin oxidoreductase: nifJ.
(4) Enzyme N6-(dihydrolipoyl)lysine => Enzyme N6-(lipoyl)lysine. Reaction R07618 (lpdA), as in step 6 of module M00009.

## Cysteine biosynthesis, serine => cysteine (module M00021, complete in this genome)
(1) L-Serine => O-Acetyl-L-serine. L-Serine + Acetyl-CoA <=> O-Acetyl-L-serine + CoA (R00586, EC 2.3.1.30). Catalysed by serine O-acetyltransferase: PSR63_03165.
(2) O-Acetyl-L-serine + Hydrogen sulfide => L-Cysteine. O-Acetyl-L-serine + Hydrogen sulfide <=> L-Cysteine + Acetate (R00897, EC 2.5.1.47). Catalysed by cysteine synthase: PSR63_26150.

## Phosphate acetyltransferase-acetate kinase pathway, acetyl-CoA => acetate (module M00579, complete in this genome)
(1) Acetyl-CoA <=> Acetyl phosphate. Acetyl-CoA + Orthophosphate <=> CoA + Acetyl phosphate (R00230, EC 2.3.1.8). Catalysed by putative phosphotransacetylase: PSR63_20320.
(2) Acetyl phosphate <=> Acetate. ATP + Acetate <=> ADP + Acetyl phosphate (R00315, EC 2.7.2.1). Catalysed by acetate kinase: PSR63_20305.

## CAM (Crassulacean acid metabolism), light (module M00169, complete in this genome)
(1) (S)-Malate <=> Pyruvate + CO2. (S)-Malate + NADP+ <=> Pyruvate + CO2 + NADPH + H+ (R00216, EC 1.1.1.40). Catalysed by malate dehydrogenase (oxaloacetate-decarboxylating)(NADP+): PSR63_03445.
(2) Pyruvate => Phosphoenolpyruvate. ATP + Pyruvate + Orthophosphate <=> AMP + Phosphoenolpyruvate + Diphosphate (R00206, EC 2.7.9.1). Catalysed by pyruvate, orthophosphate dikinase: ppdK (PSR63_16620).

## Reductive citrate cycle (Arnon-Buchanan cycle) (module M00173, partly present)
(1) Acetyl-CoA <=> Pyruvate. Reaction R01196 (PSR63_19650, PSR63_19655, nifJ), as in the alternative to steps 1-3 of module M00307. Alternatively: Reaction R10866 (nifJ), as in the alternative to steps 1-3 of module M00307.
(2) Pyruvate => Phosphoenolpyruvate. ATP + Pyruvate + H2O <=> AMP + Phosphoenolpyruvate + Orthophosphate (R00199, EC 2.7.9.2). Catalysed by pyruvate, water dikinase: ppsA (PSR63_24950). Alternatively: Reaction R00206 (ppdK), as in step 2 of module M00169.
(3) Phosphoenolpyruvate => Oxaloacetate. Orthophosphate + Oxaloacetate <=> H2O + Phosphoenolpyruvate + CO2 (R00345, EC 4.1.1.31). Catalysed by phosphoenolpyruvate carboxylase: PSR63_08910.
* Alternative to steps 2-3: Pyruvate => Oxaloacetate. ATP + Pyruvate + HCO3- <=> ADP + Orthophosphate + Oxaloacetate (R00344, EC 6.4.1.1). Catalysed by pyruvate carboxylase: PSR63_21695.
(4) Oxaloacetate <=> (S)-Malate. Reaction R00342 (mdh), as in step 10 of module M00009.
(5) (S)-Malate <=> Fumarate. Reaction R01082 (PSR63_15265), as in step 9 of module M00009.
(6) Fumarate <=> Succinate. Reaction R02164 (sdhA, sdhB, PSR63_15210), as in step 8 of module M00009.
(7) Succinate <=> Succinyl-CoA. Reaction R00405 (sucD, sucC), as in step 7 of module M00009.
(8) Succinyl-CoA <=> 2-Oxoglutarate. Reaction R01197 (PSR63_19650, PSR63_19655), as in the alternative to steps 4-5 of module M00009.
(9) 2-Oxoglutarate <=> Isocitrate. Reaction R00267. No gene is listed for this step.
(10) Isocitrate => cis-Aconitate. Reaction R01900 (acnA), as in step 2 of module M00009.
(11) cis-Aconitate => Citrate. Reaction R01325 (acnA), as in step 2 of module M00009.
(12) Citrate => (3S)-Citryl-CoA. Reaction R01322. No gene is listed for this step.
(13) (3S)-Citryl-CoA => Oxaloacetate + Acetyl-CoA. Reaction R00354. No gene is listed for this step.

## Formaldehyde assimilation, serine pathway (module M00346, partly present)
(1) Glycine => L-Serine. 5,10-Methylenetetrahydrofolate + Glycine + H2O <=> Tetrahydrofolate + L-Serine (R00945, EC 2.1.2.1). Catalysed by glycine hydroxymethyltransferase: PSR63_00360.
(2) L-Serine => Hydroxypyruvate. Reaction R00588. No gene is listed for this step.
(3) Hydroxypyruvate => D-Glycerate. Reaction R01388. No gene is listed for this step.
(4) D-Glycerate => 2-Phospho-D-glycerate. D-Glycerate + ATP <=> 2-Phospho-D-glycerate + ADP (R08572, EC 2.7.1.165). Catalysed by glycerate 2-kinase: PSR63_12415.
(5) 2-Phospho-D-glycerate <=> Phosphoenolpyruvate. Reaction R00658 (eno), as in step 9 of module M00001.
(6) Phosphoenolpyruvate => Oxaloacetate. Reaction R00345 (PSR63_08910), as in step 3 of module M00173.
(7) Oxaloacetate <=> (S)-Malate. Reaction R00342 (mdh), as in step 10 of module M00009.
(8) (S)-Malate => L-Malyl-CoA. Reaction R01256. No gene is listed for this step.
(9) L-Malyl-CoA <=> Glyoxylate. Reaction R00473. No gene is listed for this step.
(10) Glyoxylate => Glycine. Reaction R00588. No gene is listed for this step.

## Further reactions
* Acetyl-CoA => Malonyl-CoA. ATP + Acetyl-CoA + HCO3- <=> ADP + Orthophosphate + Malonyl-CoA (R00742, EC 6.4.1.2). Catalysed by acetyl-CoA carboxylase, biotin carboxylase subunit: accC (PSR63_02055); acetyl-CoA carboxylase carboxyl transferase subunit alpha: PSR63_02860; acetyl-CoA carboxylase carboxyl transferase subunit beta: accD (PSR63_13960); acetyl-CoA carboxylase biotin carboxyl carrier protein: accB (PSR63_02050).
* 3-Hydroxypropionyl-CoA => Propenoyl-CoA. 3-Hydroxypropionyl-CoA <=> Propenoyl-CoA + H2O (R03045, EC 4.2.1.17). Catalysed by 3-hydroxyacyl-CoA dehydrogenase / enoyl-CoA hydratase / 3-hydroxybutyryl-CoA epimerase / enoyl-CoA isomerase: PSR63_17335.
* Crotonoyl-CoA <=> (S)-3-Hydroxybutanoyl-CoA. (S)-3-Hydroxybutanoyl-CoA <=> Crotonoyl-CoA + H2O (R03026, EC 4.2.1.17). Catalysed by 3-hydroxyacyl-CoA dehydrogenase / enoyl-CoA hydratase / 3-hydroxybutyryl-CoA epimerase / enoyl-CoA isomerase: PSR63_17335.
* (S)-3-Hydroxybutanoyl-CoA <=> Acetoacetyl-CoA. (S)-3-Hydroxybutanoyl-CoA + NAD+ <=> Acetoacetyl-CoA + NADH + H+ (R01975, EC 1.1.1.35). Catalysed by 3-hydroxyacyl-CoA dehydrogenase / enoyl-CoA hydratase / 3-hydroxybutyryl-CoA epimerase / enoyl-CoA isomerase: PSR63_17335.
* D-Erythrose 4-phosphate + Glycerone phosphate => Sedoheptulose 1,7-bisphosphate. Sedoheptulose 1,7-bisphosphate <=> Glycerone phosphate + D-Erythrose 4-phosphate (R01829, EC 4.1.2.13). Catalysed by fructose-bisphosphate aldolase, class I: PSR63_21240; fructose-bisphosphate aldolase, class II: fba.
* CO2 <=> Formylmethanofuran. Formylmethanofuran + 2 Oxidized ferredoxin + H2O <=> Methanofuran + 2 Reduced ferredoxin + CO2 + 2 H+ (R03015, EC 1.2.7.12). Catalysed by formylmethanofuran dehydrogenase subunit B: PSR63_08405.
* Formylmethanofuran => 5-Formyl-5,6,7,8-tetrahydromethanopterin. Formylmethanofuran + 5,6,7,8-Tetrahydromethanopterin <=> Methanofuran + 5-Formyl-5,6,7,8-tetrahydromethanopterin (R03390, EC 2.3.1.101). Catalysed by formylmethanofuran--tetrahydromethanopterin N-formyltransferase: fhcD (PSR63_19775).
* 5-Formyl-5,6,7,8-tetrahydromethanopterin <=> 5,10-Methenyltetrahydromethanopterin. 5,10-Methenyltetrahydromethanopterin + H2O <=> 5-Formyl-5,6,7,8-tetrahydromethanopterin + H+ (R03464, EC 3.5.4.27). Catalysed by methenyltetrahydromethanopterin cyclohydrolase: mch (PSR63_21930).
* Acetate => Acetyl-CoA. ATP + Acetate + CoA <=> AMP + Diphosphate + Acetyl-CoA (R00235, EC 6.2.1.1). Catalysed by acetyl-CoA synthetase: acs (PSR63_16900).
* 10-Formyltetrahydrofolate => 5,10-Methenyltetrahydrofolate. 5,10-Methenyltetrahydrofolate + H2O <=> 10-Formyltetrahydrofolate + H+ (R01655, EC 3.5.4.9). Catalysed by methylenetetrahydrofolate dehydrogenase (NADP+) / methenyltetrahydrofolate cyclohydrolase: folD (PSR63_02170).
* 5,10-Methenyltetrahydrofolate => 5,10-Methylenetetrahydrofolate. 5,10-Methylenetetrahydrofolate + NADP+ <=> 5,10-Methenyltetrahydrofolate + NADPH (R01220, EC 1.5.1.5). Catalysed by methylenetetrahydrofolate dehydrogenase (NADP+) / methenyltetrahydrofolate cyclohydrolase: folD.
* 5,10-Methylenetetrahydrofolate => 5-Methyltetrahydrofolate. 5-Methyltetrahydrofolate + NAD+ <=> 5,10-Methylenetetrahydrofolate + NADH + H+ (R07168, EC 1.5.1.54). Catalysed by methylenetetrahydrofolate reductase (NADH): metF (PSR63_03535).
* 2-Dehydro-3-deoxy-6-phospho-D-gluconate <=> D-Glyceraldehyde 3-phosphate + Pyruvate (R05605, EC 4.1.2.14). Catalysed by 2-dehydro-3-deoxyphosphogluconate aldolase / (4S)-4-hydroxy-2-oxoglutarate aldolase: eda (PSR63_04120), PSR63_07235.
* Oxaloacetate => Phosphoenolpyruvate. ATP + Oxaloacetate <=> ADP + Phosphoenolpyruvate + CO2 (R00341, EC 4.1.1.49). Catalysed by phosphoenolpyruvate carboxykinase (ATP): pckA (PSR63_22895).
* D-Ribose 5-phosphate <=> 5-Phospho-alpha-D-ribose 1-diphosphate. ATP + D-Ribose 5-phosphate <=> AMP + 5-Phospho-alpha-D-ribose 1-diphosphate (R01049, EC 2.7.6.1). Catalysed by ribose-phosphate pyrophosphokinase: PSR63_16185.
* 2-Oxoglutarate <=> L-Glutamate. L-Glutamate + NADP+ + H2O <=> 2-Oxoglutarate + Ammonia + NADPH + H+ (R00248, EC 1.4.1.3). Catalysed by glutamate dehydrogenase (NAD(P)+): PSR63_25885.
* (Z)-But-2-ene-1,2,3-tricarboxylate <=> (2S,3R)-3-Hydroxybutane-1,2,3-tricarboxylate. (2S,3R)-3-Hydroxybutane-1,2,3-tricarboxylate <=> (Z)-But-2-ene-1,2,3-tricarboxylate + H2O (R04425, EC 4.2.1.99). Catalysed by aconitate hydratase A / 2-methylisocitrate dehydratase: acnA.
* 2-Oxoglutarate => Succinyl-CoA. 2-Oxoglutarate + CoA + NAD+ <=> Succinyl-CoA + CO2 + NADH + H+ (R08549, EC 1.2.1.105). Catalysed by 2-oxoglutarate dehydrogenase E1 component: PSR63_25420; dihydrolipoyl dehydrogenase: lpdA; 2-oxoglutarate dehydrogenase E2 component (dihydrolipoamide succinyltransferase): odhB.
* alpha-D-Glucose 6-phosphate <=> beta-D-Fructose 6-phosphate (R02740, EC 5.3.1.9). Catalysed by glucose-6-phosphate isomerase: pgi.
* L-Serine => Ammonia + Pyruvate. L-Serine <=> Pyruvate + Ammonia (R00220, EC 4.3.1.17, 4.3.1.19). Catalysed by L-serine dehydratase: PSR63_19275; threonine dehydratase: ilvA (PSR63_08550).
* Formylmethanofuran => Formate. Formylmethanofuran + H2O <=> Formate + Methanofuran (R08060, EC 1.2.7.12). Catalysed by formylmethanofuran dehydrogenase subunit B: PSR63_08405.
* Formaldehyde => 5,10-Methylenetetrahydromethanopterin. 5,6,7,8-Tetrahydromethanopterin + Formaldehyde <=> 5,10-Methylenetetrahydromethanopterin + H2O (R08058, EC 4.2.1.147). Catalysed by 5,6,7,8-tetrahydromethanopterin hydro-lyase: fae (PSR63_16260).
* Links beta-D-Glucose and D-Glucono-1,5-lactone. beta-D-Glucose + NAD+ <=> D-Glucono-1,5-lactone + NADH + H+ (R01520, EC 1.1.1.47). Catalysed by glucose 1-dehydrogenase: PSR63_10935.
* D-Glucono-1,5-lactone => D-Gluconic acid. D-Glucono-1,5-lactone + H2O <=> D-Gluconic acid (R01519, EC 3.1.1.17). Catalysed by gluconolactonase: PSR63_17010, PSR63_20240.
* Links beta-D-Glucose and D-Glucono-1,5-lactone. beta-D-Glucose + NADP+ <=> D-Glucono-1,5-lactone + NADPH + H+ (R01521, EC 1.1.1.47). Catalysed by glucose 1-dehydrogenase: PSR63_10935.

## Other genes on the map
* PSR63_23390: glucose 1-dehydrogenase [K22969; EC 1.1.1.47]

## Modules complete in this genome
* Serine biosynthesis, glycerate-3P => serine (M00020)
* Cysteine biosynthesis, serine => cysteine (M00021)
* Citrate cycle, first carbon oxidation, oxaloacetate => 2-oxoglutarate (M00010)
* Citrate cycle, second carbon oxidation, 2-oxoglutarate => oxaloacetate (M00011)
* Glycolysis, core module involving three-carbon compounds (M00002)
* Pentose phosphate pathway (Pentose phosphate cycle) (M00004)
* PRPP biosynthesis, ribose-5P => PRPP (M00005)
* Pentose phosphate pathway, oxidative phase, glucose-6P => ribulose-5P (M00006)
* Glycolysis (Embden-Meyerhof pathway), glucose => pyruvate (M00001)
* Pentose phosphate pathway, non-oxidative phase, fructose-6P => ribose-5P (M00007)
* Citrate cycle (TCA cycle, Krebs cycle) (M00009)
* Glycine cleavage system (M00621)
* Phosphate acetyltransferase-acetate kinase pathway, acetyl-CoA => acetate (M00579)
* CAM (Crassulacean acid metabolism), dark (M00168)
* Pyruvate oxidation, pyruvate => acetyl-CoA (M00307)
* CAM (Crassulacean acid metabolism), light (M00169)
